PS_DRAM_gapfilled_D-Glucose (NJPBioInfoProjects/bf768_final_project_psimiae_database): Fructose and mannose metabolism
Organism: an organism or community that the file does not name
3 reactions and 3 genes.
The model file names no subsystems; reactions are grouped by the subsystem or pathway that their identifiers have in BiGG, VMH, KEGG or MetaCyc, so a group may be only a fragment of its pathway.

1. D-Fructose 1-phosphate D-glyceraldehyde-3-phosphate-lyase (rxn01870_c0), EC 4.1.2.13
   D-fructose-1-phosphate <=> Glycerone-phosphate + D-Glyceraldehyde  (cytosol)
   Genes: GCF_000698265.1_ASM69826v1_genomic.fna_assembly_NZ_CP007637.1_5219_CDS

2. ATP:D-fructose-1-phosphate 6-phosphotransferase (rxn01492_c0), EC 2.7.1.56
   ATP + D-fructose-1-phosphate => ADP + H+ + D-fructose-1,6-bisphosphate  (cytosol)
   Genes: GCF_000698265.1_ASM69826v1_genomic.fna_assembly_NZ_CP007637.1_776_CDS

3. GDP-D-mannose:NAD+ 6-oxidoreductase (rxn00638_c0), EC 1.1.1.132
   H2O + 2 NAD + GDP-mannose <=> 2 NADH + 3 H+ + GDP-D-mannuronate  (cytosol)
   Genes: GCF_000698265.1_ASM69826v1_genomic.fna_assembly_NZ_CP007637.1_951_CDS

Genes: GCF_000698265.1_ASM69826v1_genomic.fna_assembly_NZ_CP007637.1_5219_CDS, GCF_000698265.1_ASM69826v1_genomic.fna_assembly_NZ_CP007637.1_776_CDS, GCF_000698265.1_ASM69826v1_genomic.fna_assembly_NZ_CP007637.1_951_CDS